A KEGG organism pathway
Organism: Chromohalobacter canadensis (Prokaryotes > Bacteria > other Gammaproteobacteria > Chromohalobacter)
Genes are placed on KEGG's reference pathway by orthology. The organism may not use every step.
Only part of this genome's gene assignments is listed here. (part 7 of 8)

Further reactions
* Hydroxyproline <=> L-1-Pyrroline-3-hydroxy-5-carboxylate. Hydroxyproline + NADP+ <=> L-1-Pyrroline-3-hydroxy-5-carboxylate + NADPH + H+ (R03293, EC 1.5.1.2). Catalysed by pyrroline-5-carboxylate reductase: proC.
* alpha-D-Ribose 1-phosphate <=> D-Ribose 5-phosphate (R01057, EC 5.4.2.2, 5.4.2.7). Catalysed by phosphoglucomutase: SR908_15865; phosphopentomutase: SR908_11525; phosphomannomutase / phosphoglucomutase: SR908_05880.
* UMP <=> UTP. UTP + H2O <=> UMP + Diphosphate (R00662, EC 3.6.1.9). Catalysed by nucleoside triphosphate diphosphatase: mazG.
* UMP <=> Uridine. UMP + H2O <=> Uridine + Orthophosphate (R00963, EC 3.1.3.5). Catalysed by 5'-nucleotidase: SR908_11350; 5'/3'-nucleotidase: surE.
* UMP <=> Uracil. UMP + Diphosphate <=> Uracil + 5-Phospho-alpha-D-ribose 1-diphosphate (R00966, EC 2.4.2.9). Catalysed by uracil phosphoribosyltransferase: upp (SR908_01375).
* UMP <=> Uracil. UMP + H2O <=> Uracil + D-Ribose 5-phosphate (R12955, EC 3.2.2.10). Catalysed by pyrimidine/purine-5'-nucleotide nucleosidase: ppnN.
* Riboflavin <=> FMN. FMN + H2O <=> Riboflavin + Orthophosphate (R00548, EC 3.1.3.102). Catalysed by FMN hydrolase / 5-amino-6-(5-phospho-D-ribitylamino)uracil phosphatase: SR908_08875.
* Thiamin diphosphate <=> Thiamin monophosphate. Thiamin diphosphate + H2O <=> Thiamin monophosphate + Orthophosphate (R00615, EC 3.6.1.-). Catalysed by ribosome biogenesis GTPase / thiamine phosphate phosphatase: rsgA.
* Thiamin diphosphate <=> Thiamin triphosphate. Thiamin diphosphate + ADP <=> Thiamin triphosphate + AMP (R11319, EC 2.7.4.3). Catalysed by adenylate kinase: adk.
* Inositol 1-phosphate <=> myo-Inositol. Inositol 1-phosphate + H2O <=> myo-Inositol + Orthophosphate (R01185, EC 3.1.3.25). Catalysed by myo-inositol-1(or 4)-monophosphatase: SR908_05215, SR908_16705.
* myo-Inositol <=> 2,4,6/3,5-Pentahydroxycyclohexanone. myo-Inositol + NAD+ <=> 2,4,6/3,5-Pentahydroxycyclohexanone + NADH + H+ (R01183, EC 1.1.1.18). Catalysed by myo-inositol 2-dehydrogenase / D-chiro-inositol 1-dehydrogenase: SR908_11580.
* 2,4,6/3,5-Pentahydroxycyclohexanone <=> 3D-3,5/4-Trihydroxycyclohexane-1,2-dione. 2,4,6/3,5-Pentahydroxycyclohexanone <=> 3D-3,5/4-Trihydroxycyclohexane-1,2-dione + H2O (R02782, EC 4.2.1.44). Catalysed by inosose dehydratase: iolE (SR908_11565).
* 3D-3,5/4-Trihydroxycyclohexane-1,2-dione <=> 5-Deoxy-D-glucuronate. 3D-3,5/4-Trihydroxycyclohexane-1,2-dione + H2O <=> 5-Deoxy-D-glucuronate (R08603, EC 3.7.1.22). Catalysed by 3D-(3,5/4)-trihydroxycyclohexane-1,2-dione acylhydrolase (decyclizing): iolD (SR908_11570).
* 5-Deoxy-D-glucuronate <=> 2-Deoxy-5-keto-D-gluconic acid (R08503, EC 5.3.1.30). Catalysed by 5-deoxy-glucuronate isomerase: iolB (SR908_11600).
* Menaquinone <=> Menaquinol. Menaquinone + H+ + NADH <=> Menaquinol + NAD+ (R02964, EC 1.6.5.2). Catalysed by NAD(P)H dehydrogenase (quinone): SR908_07325; NAD(P)H dehydrogenase (quinone): wrbA (SR908_00365), wrbA (SR908_13340).
* 4-Hydroxybenzoate <=> 3,4-Dihydroxybenzoate. 4-Hydroxybenzoate + Oxygen + NADPH + H+ <=> 3,4-Dihydroxybenzoate + NADP+ + H2O (R01298, EC 1.14.13.2). Catalysed by p-hydroxybenzoate 3-monooxygenase: pobA (SR908_06685).
* 2-Polyprenyl-6-methoxyphenol <=> 2-Polyprenyl-6-methoxy-1,4-benzoquinone. 2-Polyprenyl-6-methoxyphenol + Oxygen <=> 2-Polyprenyl-6-methoxy-1,4-benzoquinone + H2O (R08773, EC 1.14.13.-). Catalysed by 2-octaprenyl-6-methoxyphenol hydroxylase: ubiH.
* 2-Polyprenyl-6-methoxy-1,4-benzoquinone <=> 2-Polyprenyl-3-methyl-6-methoxy-1,4-benzoquinone. 2-Polyprenyl-6-methoxy-1,4-benzoquinone + S-Adenosyl-L-methionine <=> 2-Polyprenyl-3-methyl-6-methoxy-1,4-benzoquinone + S-Adenosyl-L-homocysteine (R08774). Catalysed by demethylmenaquinone methyltransferase / 2-methoxy-6-polyprenyl-1,4-benzoquinol methylase: ubiE.
* 2-Polyprenyl-3-methyl-6-methoxy-1,4-benzoquinone <=> 2-Polyprenyl-3-methyl-5-hydroxy-6-methoxy-1,4-benzoquinone. 2-Polyprenyl-3-methyl-6-methoxy-1,4-benzoquinone + Reduced acceptor + Oxygen <=> 2-Polyprenyl-3-methyl-5-hydroxy-6-methoxy-1,4-benzoquinone + Acceptor + H2O (R08775, EC 1.14.13.-). Catalysed by 3-demethoxyubiquinol 3-hydroxylase: coq7.
* Links Ubiquinol and Ubiquinone. 2 Ubiquinol + Oxygen + 4 H+ <=> 2 Ubiquinone + 2 H2O + 4 H+ (R11325, EC 7.1.1.7). Catalysed by cytochrome bd ubiquinol oxidase subunit I: SR908_00920; cytochrome bd ubiquinol oxidase subunit II: cydB (SR908_00915).
* Links Ubiquinol and Ubiquinone. 2 Ubiquinol + Oxygen + 8 H+ <=> 2 Ubiquinone + 2 H2O + 8 H+ (R11335, EC 7.1.1.3). Catalysed by cytochrome o ubiquinol oxidase subunit II: cyoA (SR908_12260); cytochrome o ubiquinol oxidase subunit I: cyoB (SR908_12265).
* meso-2,6-Diaminoheptanedioate <=> UDP-N-acetylmuramoyl-L-alanyl-gamma-D-glutamyl-meso-2,6-diaminopimelate. ATP + UDP-N-acetylmuramoyl-L-alanyl-D-glutamate + meso-2,6-Diaminoheptanedioate <=> ADP + Orthophosphate + UDP-N-acetylmuramoyl-L-alanyl-gamma-D-glutamyl-meso-2,6-diaminopimelate (R02788, EC 6.3.2.13). Catalysed by UDP-N-acetylmuramoyl-L-alanyl-D-glutamate--2,6-diaminopimelate ligase: SR908_01880.
* UDP-N-acetylmuramoyl-L-alanyl-gamma-D-glutamyl-meso-2,6-diaminopimelate <=> UDP-N-acetylmuramoyl-L-alanyl-D-glutamyl-6-carboxy-L-lysyl-D-alanyl-D-alanine. ATP + UDP-N-acetylmuramoyl-L-alanyl-gamma-D-glutamyl-meso-2,6-diaminopimelate + D-Alanyl-D-alanine <=> ADP + Orthophosphate + UDP-N-acetylmuramoyl-L-alanyl-D-glutamyl-6-carboxy-L-lysyl-D-alanyl-D-alanine (R04617, EC 6.3.2.10). Catalysed by UDP-N-acetylmuramoyl-tripeptide--D-alanyl-D-alanine ligase: murF (SR908_01875).
* UDP-N-acetylmuramoyl-L-alanyl-D-glutamyl-6-carboxy-L-lysyl-D-alanyl-D-alanine <=> Undecaprenyl-diphospho-N-acetylmuramoyl-L-alanyl-D-glutamyl-meso-2,6-diaminopimeloyl-D-alanyl-D-alanine. UDP-N-acetylmuramoyl-L-alanyl-D-glutamyl-6-carboxy-L-lysyl-D-alanyl-D-alanine + di-trans,poly-cis-Undecaprenyl phosphate <=> UMP + Undecaprenyl-diphospho-N-acetylmuramoyl-L-alanyl-D-glutamyl-meso-2,6-diaminopimeloyl-D-alanyl-D-alanine (R05630, EC 2.7.8.13). Catalysed by phospho-N-acetylmuramoyl-pentapeptide-transferase: mraY (SR908_01870).
* Undecaprenyl-diphospho-N-acetylmuramoyl-L-alanyl-D-glutamyl-meso-2,6-diaminopimeloyl-D-alanyl-D-alanine <=> Undecaprenyl-diphospho-N-acetylmuramoyl-(N-acetylglucosamine)-L-alanyl-D-glutamyl-meso-2,6-diaminopimeloyl-D-alanyl-D-alanine. Undecaprenyl-diphospho-N-acetylmuramoyl-L-alanyl-D-glutamyl-meso-2,6-diaminopimeloyl-D-alanyl-D-alanine + UDP-N-acetyl-alpha-D-glucosamine <=> Undecaprenyl-diphospho-N-acetylmuramoyl-(N-acetylglucosamine)-L-alanyl-D-glutamyl-meso-2,6-diaminopimeloyl-D-alanyl-D-alanine + UDP (R05032, EC 2.4.1.227). Catalysed by UDP-N-acetylglucosamine--N-acetylmuramyl-(pentapeptide) pyrophosphoryl-undecaprenol N-acetylglucosamine transferase: murG (SR908_01855).
* UDP-glucose <=> D-Glucose 1-phosphate. UDP-glucose + H2O <=> UMP + D-Glucose 1-phosphate (R00287, EC 3.6.1.9). Catalysed by nucleoside triphosphate diphosphatase: mazG.
* UDP-glucose <=> alpha,alpha'-Trehalose 6-phosphate. UDP-glucose + alpha-D-Glucose 6-phosphate <=> UDP + alpha,alpha'-Trehalose 6-phosphate (R02737, EC 2.4.1.15). Catalysed by trehalose 6-phosphate synthase: SR908_03855.
* alpha,alpha'-Trehalose 6-phosphate <=> alpha,alpha-Trehalose. alpha,alpha'-Trehalose 6-phosphate + H2O <=> alpha,alpha-Trehalose + Orthophosphate (R02778, EC 3.1.3.12). Catalysed by trehalose 6-phosphate phosphatase: otsB (SR908_03845).
* D-Glucuronolactone <=> D-Glucarate. D-Glucuronolactone + NAD+ + 2 H2O <=> D-Glucarate + NADH + H+ (R02957, EC 1.2.1.3). Catalysed by aldehyde dehydrogenase (NAD+): SR908_16015.
* L-Lyxonate <=> 2-Dehydro-3-deoxy-L-arabinonate. L-Lyxonate <=> 2-Dehydro-3-deoxy-L-arabinonate + H2O (R12761, EC 4.2.1.176). Catalysed by L-lyxonate dehydratase: SR908_07960.
* 3-Dehydro-L-gulonate <=> 3-Dehydro-L-gulonate 6-phosphate. 3-Dehydro-L-gulonate + ATP <=> 3-Dehydro-L-gulonate 6-phosphate + ADP (R07127, EC 2.7.1.53). Catalysed by L-xylulokinase: SR908_06345.
* L-Xylulose <=> L-Xylulose 5-phosphate. ATP + L-Xylulose <=> ADP + L-Xylulose 5-phosphate (R01901, EC 2.7.1.53). Catalysed by L-xylulokinase: SR908_06345.
* L-Arabinonate <=> 2-Dehydro-3-deoxy-L-arabinonate. L-Arabinonate <=> 2-Dehydro-3-deoxy-L-arabinonate + H2O (R02522, EC 4.2.1.25). Catalysed by L-arabonate dehydrase: SR908_13310.
* Toluate <=> cis-1,2-Dihydroxy-4-methylcyclohexa-3,5-diene-1-carboxylate. Toluate + Oxygen + NADPH + H+ <=> cis-1,2-Dihydroxy-4-methylcyclohexa-3,5-diene-1-carboxylate + NADP+ (R05291, EC 1.14.12.-). Catalysed by benzoate/toluate 1,2-dioxygenase subunit alpha: SR908_06650; benzoate/toluate 1,2-dioxygenase subunit beta: SR908_06610, benB; benzoate/toluate 1,2-dioxygenase reductase component: benC.
* cis-1,2-Dihydroxy-4-methylcyclohexa-3,5-diene-1-carboxylate <=> 4-Methylcatechol. cis-1,2-Dihydroxy-4-methylcyclohexa-3,5-diene-1-carboxylate + NADP+ <=> 4-Methylcatechol + CO2 + NADPH + H+ (R05293, EC 1.3.1.67). Catalysed by dihydroxycyclohexadiene carboxylate dehydrogenase: benD.
* Indole-3-acetaldehyde <=> Indole-3-acetate. Indole-3-acetaldehyde + NAD+ + H2O <=> Indole-3-acetate + NADH + H+ (R02678, EC 1.2.1.3). Catalysed by aldehyde dehydrogenase (NAD+): SR908_16015.
* 4-Hydroxybenzoyl-CoA <=> 4-Hydroxybenzoate. 4-Hydroxybenzoyl-CoA + H2O <=> 4-Hydroxybenzoate + CoA (R01301, EC 3.1.2.23). Catalysed by 4-hydroxybenzoyl-CoA thioesterase: ybgC (SR908_00130).
* 3-Hydroxyanthranilate <=> Cinnavalininate. 2 3-Hydroxyanthranilate + 4 Oxygen <=> Cinnavalininate + 2 Superoxide + 2 Hydrogen peroxide + 2 H+ (R02670, EC 1.11.1.21, 1.11.1.6). Catalysed by catalase: SR908_11385; catalase-peroxidase: katG.
* Nicotinate D-ribonucleotide <=> Nicotinate. Nicotinate D-ribonucleotide + Diphosphate + ADP + Orthophosphate <=> Nicotinate + 5-Phospho-alpha-D-ribose 1-diphosphate + ATP + H2O + H+ (R01724, EC 6.3.4.21). Catalysed by nicotinate phosphoribosyltransferase: pncB (SR908_12200).
* Nicotinate <=> Nicotinamide. Nicotinamide + H2O <=> Nicotinate + Ammonia (R01268, EC 3.5.1.19). Catalysed by nicotinamidase/pyrazinamidase: SR908_05340.
* Nicotinate D-ribonucleotide <=> Deamino-NAD+. Deamino-NAD+ + H2O <=> AMP + Nicotinate D-ribonucleotide (R03004, EC 3.6.1.22, 3.6.1.9). Catalysed by NAD+ diphosphatase: nudC (SR908_00585); nucleoside triphosphate diphosphatase: mazG.
* Nicotinate D-ribonucleotide <=> Nicotinate D-ribonucleoside. Nicotinate D-ribonucleotide + H2O <=> Nicotinate D-ribonucleoside + Orthophosphate (R03346, EC 3.1.3.5). Catalysed by 5'-nucleotidase: SR908_11350; 5'/3'-nucleotidase: surE.
* Nicotinate D-ribonucleoside <=> Nicotinate. Nicotinate D-ribonucleoside + Orthophosphate <=> Nicotinate + alpha-D-Ribose 1-phosphate + H+ (R02295, EC 2.4.2.1). Catalysed by purine-nucleoside phosphorylase: deoD.
* NAD+ <=> NADP+. ATP + NAD+ <=> ADP + NADP+ (R00104, EC 2.7.1.23). Catalysed by NAD+ kinase: SR908_14225.
* NAD+ <=> NADP+. NADPH + NAD+ <=> NADP+ + NADH (R00112, EC 1.6.1.1). Catalysed by NAD(P) transhydrogenase: sthA (SR908_15255).
* NAD+ <=> Nicotinamide. NAD+ + Histone N6-acetyl-L-lysine + H2O <=> Nicotinamide + Histone-L-lysine + O-Acetyl-ADP-ribose + H+ (R10633, EC 2.3.1.286). Catalysed by NAD-dependent protein deacetylase/lipoamidase: SR908_05445.
* NAD+ <=> Nicotinamide. NAD+ + Protein N6-acetyl-L-lysine + H2O <=> Nicotinamide + Protein lysine + O-Acetyl-ADP-ribose + H+ (R10634, EC 2.3.1.286). Catalysed by NAD-dependent protein deacetylase/lipoamidase: SR908_05445.
* NAD+ <=> NADP+. NADPH + NAD+ + H+ <=> NADP+ + NADH + H+ (R13176, EC 7.1.1.1). Catalysed by proton-translocating NAD(P)+ transhydrogenase subunit alpha: SR908_03150; proton-translocating NAD(P)+ transhydrogenase subunit beta: SR908_03145.
* dGDP <=> dGTP. dGTP + Pyruvate <=> dGDP + Phosphoenolpyruvate (R01858, EC 2.7.1.40). Catalysed by pyruvate kinase: pyk.
* dGDP <=> dGMP. ATP + dGMP <=> ADP + dGDP (R02090, EC 2.7.4.8). Catalysed by guanylate kinase: gmk.
* dCDP <=> dCMP. ATP + dCMP <=> ADP + dCDP (R01665, EC 2.7.4.25). Catalysed by CMP/dCMP kinase: cmk.
* GDP-D-mannuronate <=> (beta-D-Mannuronate)n. GDP-D-mannuronate + (beta-D-Mannuronate)n <=> (beta-D-Mannuronate)n + GDP (R08692, EC 2.4.1.33). Catalysed by mannuronan synthase: SR908_13195; mannuronan synthase: SR908_13190.
* 2-(alpha-D-Mannosyl)-3-phosphoglycerate <=> 2-O-(alpha-D-Mannosyl)-D-glycerate. 2-(alpha-D-Mannosyl)-3-phosphoglycerate + H2O <=> 2-O-(alpha-D-Mannosyl)-D-glycerate + Orthophosphate (R05790, EC 3.1.3.70). Catalysed by mannosyl-3-phosphoglycerate phosphatase: SR908_03685.
* L-Alanine <=> Pyruvate. L-Alanine + NAD+ + H2O <=> Pyruvate + Ammonia + NADH + H+ (R00396, EC 1.4.1.1). Catalysed by alanine dehydrogenase: ald (SR908_05830).
* L-Alanine <=> D-Alanine (R00401, EC 5.1.1.1). Catalysed by alanine racemase: alr (SR908_03765).
* (1R,6S)-1,6-Dihydroxycyclohexa-2,4-diene-1-carboxylate <=> Benzoate. Benzoate + NADPH + H+ + Oxygen <=> (1R,6S)-1,6-Dihydroxycyclohexa-2,4-diene-1-carboxylate + NADP+ (R05622, EC 1.14.12.10). Catalysed by benzoate/toluate 1,2-dioxygenase subunit alpha: SR908_06650; benzoate/toluate 1,2-dioxygenase subunit beta: SR908_06610, benB; benzoate/toluate 1,2-dioxygenase reductase component: benC.
* Formate <=> CO2. Formate + NAD+ <=> H+ + CO2 + NADH (R00519, EC 1.17.1.9). Catalysed by formate dehydrogenase major subunit: SR908_00455, fdhF (SR908_12480); formate dehydrogenase iron-sulfur subunit: fdh3B (SR908_00460); formate dehydrogenase beta subunit: SR908_12475.
* 4-Guanidinobutanoate <=> 4-Aminobutanoate. 4-Guanidinobutanoate + H2O <=> 4-Aminobutanoate + Urea (R01990, EC 3.5.3.7). Catalysed by guanidinobutyrase: speB (SR908_05180).
* L-Arginine <=> D-Arginine (R00567, EC 5.1.1.10). Catalysed by amino-acid racemase: SR908_07095.
* 4-Guanidinobutanal <=> 4-Guanidinobutanoate. 4-Guanidinobutanal + NAD+ + H2O <=> 4-Guanidinobutanoate + NADH + H+ (R03177, EC 1.2.1.54). Catalysed by 4-guanidinobutyraldehyde dehydrogenase / NAD-dependent aldehyde dehydrogenase: SR908_13550.
* L-Arginine <=> 5-Guanidino-2-oxopentanoate. L-Arginine + Pyruvate <=> 5-Guanidino-2-oxopentanoate + L-Alanine (R08197, EC 2.6.1.84). Catalysed by arginine:pyruvate transaminase: SR908_10225.
* Indole <=> L-Tryptophan. L-Serine + Indole <=> L-Tryptophan + H2O (R00674, EC 4.2.1.20). Catalysed by tryptophan synthase alpha chain: trpA; tryptophan synthase beta chain: trpB.
* Pyridoxal phosphate <=> Pyridoxamine phosphate. Pyridoxamine phosphate + H2O + Oxygen <=> Pyridoxal phosphate + Ammonia + Hydrogen peroxide (R00277, EC 1.4.3.5). Catalysed by pyridoxamine 5'-phosphate oxidase: pdxH.
* D-Gluconic acid <=> D-Glucono-1,5-lactone. D-Glucono-1,5-lactone + H2O <=> D-Gluconic acid (R01519, EC 3.1.1.17). Catalysed by gluconolactonase: SR908_04805.
* D-Glucono-1,5-lactone <=> D-Glucose. D-Glucose + Ubiquinone <=> D-Glucono-1,5-lactone + Ubiquinol (R06620, EC 1.1.5.2). Catalysed by quinoprotein glucose dehydrogenase: SR908_05110, SR908_07240.
* D-Gluconic acid <=> 6-Phospho-D-gluconate. ATP + D-Gluconic acid <=> ADP + 6-Phospho-D-gluconate (R01737, EC 2.7.1.12). Catalysed by gluconokinase: SR908_12125.
* Thymine <=> Thymidine. Thymidine + Orthophosphate <=> Thymine + 2-Deoxy-D-ribose 1-phosphate (R01570, EC 2.4.2.4). Catalysed by thymidine phosphorylase: deoA (SR908_11530).
* dTTP <=> dTMP. dTTP + H2O <=> dTMP + Diphosphate (R11323, EC 3.6.1.9). Catalysed by nucleoside triphosphate diphosphatase: mazG.
* dTMP <=> Thymine. dTMP + H2O <=> Thymine + 2-Deoxy-D-ribose 1-phosphate (R12956, EC 3.2.2.10). Catalysed by pyrimidine/purine-5'-nucleotide nucleosidase: ppnN.
* Thymidine <=> dTMP. dTMP + H2O <=> Thymidine + Orthophosphate (R01569, EC 3.1.3.5). Catalysed by 5'-nucleotidase: SR908_11350; 5'/3'-nucleotidase: surE.
* 7,8-Diaminononanoate <=> 8-Amino-7-(carboxyamino)nonanoate. 7,8-Diaminononanoate + CO2 <=> 8-Amino-7-(carboxyamino)nonanoate (R12933, EC 6.3.3.3). Catalysed by dethiobiotin synthetase: bioD.
* 3-Hydroxypimeloyl-CoA <=> 3-Oxopimeloyl-CoA. 3-Hydroxypimeloyl-CoA + NAD+ <=> 3-Oxopimeloyl-CoA + NADH + H+ (R05305, EC 1.1.1.35). Catalysed by 3-hydroxyacyl-CoA dehydrogenase / enoyl-CoA hydratase / 3-hydroxybutyryl-CoA epimerase / enoyl-CoA isomerase: fadB.
* 3-Oxopimeloyl-CoA <=> Glutaryl-CoA. 3-Oxopimeloyl-CoA + CoA <=> Glutaryl-CoA + Acetyl-CoA (R05586, EC 2.3.1.16). Catalysed by acetyl-CoA acyltransferase: fadA.
* Biotin <=> Biotinyl-5'-AMP. ATP + Biotin <=> Diphosphate + Biotinyl-5'-AMP (R01074, EC 6.3.4.15). Catalysed by BirA family transcriptional regulator, biotin operon repressor / biotin---[acetyl-CoA-carboxylase] ligase: SR908_09225.
* Biotinyl-5'-AMP <=> Holo-[carboxylase]. Biotinyl-5'-AMP + Apo-[carboxylase] <=> AMP + Holo-[carboxylase] (R05145, EC 6.3.4.15). Catalysed by BirA family transcriptional regulator, biotin operon repressor / biotin---[acetyl-CoA-carboxylase] ligase: SR908_09225.
* Naphthalene-1,2-diol <=> 1-Hydroxy-2-naphthoate. 1-Hydroxy-2-naphthoate + NADH + H+ + Oxygen <=> Naphthalene-1,2-diol + CO2 + NAD+ + H2O (R05632, EC 1.14.13.1). Catalysed by salicylate hydroxylase: salA (SR908_06585).
* Salicylate <=> Catechol. Salicylate + Oxygen + NADH + H+ <=> Catechol + CO2 + NAD+ + H2O (R00818, EC 1.14.13.1). Catalysed by salicylate hydroxylase: salA.
* (S)-Allantoin <=> (R)(-)-Allantoin (R03925, EC 5.1.99.3). Catalysed by allantoin racemase: SR908_07600.
* (S)-Ureidoglycine <=> (S)-Ureidoglycolate. (S)-Ureidoglycine + H2O <=> (S)-Ureidoglycolate + Ammonia (R05554, EC 3.5.3.26). Catalysed by (S)-ureidoglycine aminohydrolase: SR908_07590.
* (S)-Ureidoglycolate <=> Urea. (S)-Ureidoglycolate <=> Glyoxylate + Urea (R00776, EC 4.3.2.3). Catalysed by ureidoglycolate lyase: SR908_07585.
* Urea <=> HCO3-. Urea + 2 H2O <=> HCO3- + 2 Ammonia (R13420, EC 3.5.1.5). Catalysed by urease subunit alpha: ureC (SR908_02290); urease subunit beta: SR908_02295; urease subunit gamma: SR908_02300.
* HCO3- <=> CO2. HCO3- + H+ <=> CO2 + H2O (R10092, EC 4.2.1.1). Catalysed by carbonic anhydrase: can (SR908_00255).
* 4a-Hydroxytetrahydrobiopterin <=> Dihydrobiopterin. 4a-Hydroxytetrahydrobiopterin <=> Dihydrobiopterin + H2O (R04734, EC 4.2.1.96). Catalysed by 4a-hydroxytetrahydrobiopterin dehydratase: SR908_14295.
* Tetrahydrobiopterin <=> 7,8-Dihydrobiopterin. Tetrahydrobiopterin + NADP+ <=> 7,8-Dihydrobiopterin + NADPH + H+ (R11765, EC 1.5.1.3). Catalysed by dihydrofolate reductase: SR908_03510.
* O-Acetyl-L-serine <=> S-Sulfo-L-cysteine. O-Acetyl-L-serine + Thiosulfate <=> S-Sulfo-L-cysteine + Acetate (R03132, EC 2.5.1.144). Catalysed by S-sulfo-L-cysteine synthase (O-acetyl-L-serine-dependent): cysM (SR908_15550).
* Ectoine <=> 5-Hydroxyectoine. Ectoine + 2-Oxoglutarate + Oxygen <=> 5-Hydroxyectoine + Succinate + CO2 (R08050, EC 1.14.11.55). Catalysed by ectoine hydroxylase: thpD (SR908_05980).
* Reduced FMN <=> Prenylated FMNH2. Dimethylallyl phosphate + Reduced FMN <=> Prenylated FMNH2 + Orthophosphate (R11225, EC 2.5.1.129). Catalysed by flavin prenyltransferase: SR908_15055.
* 2-Hydroxy-5-carboxymethylmuconate semialdehyde <=> 5-Carboxymethyl-2-hydroxymuconate. 2-Hydroxy-5-carboxymethylmuconate semialdehyde + NADP+ + H2O <=> 5-Carboxymethyl-2-hydroxymuconate + NADPH + H+ (R04419, EC 1.1.1.312). Catalysed by 2-hydroxy-4-carboxymuconate semialdehyde hemiacetal dehydrogenase: SR908_06775.
* Formaldehyde <=> Formate. Formaldehyde + NAD+ + H2O <=> Formate + NADH + H+ (R00604, EC 1.2.1.46). Catalysed by glutathione-independent formaldehyde dehydrogenase: fdhA (SR908_12470).
* S-(Hydroxymethyl)glutathione <=> S-Formylglutathione. S-(Hydroxymethyl)glutathione + NAD+ <=> S-Formylglutathione + NADH + H+ (R06983, EC 1.1.1.284). Catalysed by S-(hydroxymethyl)glutathione dehydrogenase / alcohol dehydrogenase: SR908_12420.
* S-Formylglutathione <=> Formate. S-Formylglutathione + H2O <=> Formate + Glutathione (R00527, EC 3.1.2.12). Catalysed by S-formylglutathione hydrolase: fghA (SR908_12425).
* Molybdoenzyme molybdenum cofactor <=> Guanylyl molybdenum cofactor. Molybdoenzyme molybdenum cofactor + GTP <=> Guanylyl molybdenum cofactor + Diphosphate (R11581, EC 2.7.7.77). Catalysed by molybdenum cofactor guanylyltransferase: mobA (SR908_01335).
* Molybdoenzyme molybdenum cofactor <=> Cytidylyl molybdenum cofactor. Molybdoenzyme molybdenum cofactor + CTP <=> Cytidylyl molybdenum cofactor + Diphosphate (R11582, EC 2.7.7.76). Catalysed by molybdenum cofactor cytidylyltransferase: SR908_10160.
* 5-Oxoproline <=> L-Glutamate. ATP + 5-Oxoproline + 2 H2O <=> ADP + Orthophosphate + L-Glutamate (R00251, EC 3.5.2.9). Catalysed by 5-oxoprolinase (ATP-hydrolysing) subunit A: SR908_12685; 5-oxoprolinase (ATP-hydrolysing) subunit B: SR908_12690.
* Propanoate <=> Propanoyl-CoA. ATP + Propanoate + CoA <=> AMP + Diphosphate + Propanoyl-CoA (R00925, EC 6.2.1.1). Catalysed by acetyl-CoA synthetase: acs.
* D-Tagatose 6-phosphate <=> D-Tagatose 1,6-bisphosphate. D-Tagatose 6-phosphate + ATP <=> D-Tagatose 1,6-bisphosphate + ADP (R03236, EC 2.7.1.11). Catalysed by ATP-dependent phosphofructokinase / diphosphate-dependent phosphofructokinase: SR908_15045.
* myo-Inositol 4-phosphate <=> myo-Inositol. myo-Inositol 4-phosphate + H2O <=> myo-Inositol + Orthophosphate (R01186, EC 3.1.3.25). Catalysed by myo-inositol-1(or 4)-monophosphatase: SR908_05215, SR908_16705.
* Glycerone <=> Glycerone phosphate. Phosphoenolpyruvate + Glycerone <=> Pyruvate + Glycerone phosphate (R01012, EC 2.7.1.121). Catalysed by phosphoenolpyruvate---glycerone phosphotransferase subunit DhaK: SR908_06510; phosphoenolpyruvate---glycerone phosphotransferase subunit DhaL: dhaL (SR908_06515).
* Agmatine <=> N-Carbamoylputrescine. Agmatine + H2O <=> N-Carbamoylputrescine + Ammonia (R01416, EC 3.5.3.12). Catalysed by agmatine deiminase: aguA (SR908_13530), SR908_15275.
* N-Carbamoylputrescine <=> Putrescine. N-Carbamoylputrescine + H2O <=> Putrescine + CO2 + Ammonia (R01152, EC 3.5.1.53). Catalysed by N-carbamoylputrescine amidase: SR908_02590, SR908_15270.
* 4-Aminobutyraldehyde <=> 4-Aminobutanoate. 4-Aminobutyraldehyde + NADP+ + H2O <=> 4-Aminobutanoate + NADPH + H+ (R01986, EC 1.2.1.3). Catalysed by aldehyde dehydrogenase (NAD+): SR908_16015.
* 4-Aminobutyraldehyde <=> 4-Aminobutanoate. 4-Aminobutyraldehyde + NAD+ + H2O <=> 4-Aminobutanoate + NADH + H+ (R02549, EC 1.2.1.3, 1.2.1.-). Catalysed by aldehyde dehydrogenase (NAD+): SR908_16015; 4-guanidinobutyraldehyde dehydrogenase / NAD-dependent aldehyde dehydrogenase: SR908_13550.
* 3,4-Dihydroxymandelaldehyde <=> 3,4-Dihydroxyphenylethyleneglycol. 3,4-Dihydroxyphenylethyleneglycol + NAD+ <=> 3,4-Dihydroxymandelaldehyde + NADH + H+ (R04880, EC 1.1.1.1). Catalysed by S-(hydroxymethyl)glutathione dehydrogenase / alcohol dehydrogenase: SR908_12420; alcohol dehydrogenase, propanol-preferring: adhP.
* Creatinine <=> Creatine. Creatinine + H2O <=> Creatine (R01884, EC 3.5.2.10). Catalysed by creatinine amidohydrolase: SR908_13470.
* Creatinine <=> N-Methylhydantoin. Creatinine + H2O <=> N-Methylhydantoin + Ammonia (R02922, EC 3.5.4.21). Catalysed by cytosine/creatinine deaminase: codA; cytosine/creatinine deaminase: SR908_03215.
* L-Glutamate 5-semialdehyde <=> L-Glutamate. L-Glutamate 5-semialdehyde + NAD+ + H2O <=> L-Glutamate + NADH + H+ (R00245, EC 1.2.1.88). Catalysed by RHH-type transcriptional regulator, proline utilization regulon repressor / proline dehydrogenase / delta 1-pyrroline-5-carboxylate dehydrogenase: putA.
* 3'-Phosphoadenylyl sulfate <=> Adenylyl sulfate. 3'-Phosphoadenylyl sulfate + H2O <=> Adenylyl sulfate + Orthophosphate (R00508, EC 3.1.3.7). Catalysed by 3'(2'), 5'-bisphosphate nucleotidase: cysQ (SR908_15665).
* D-Galactose <=> D-Galactono-1,4-lactone. D-Galactose + NAD+ <=> D-Galactono-1,4-lactone + NADH + H+ (R01094, EC 1.1.1.48). Catalysed by D-galactose 1-dehydrogenase: SR908_12630.
* D-Galactose <=> D-Galactono-1,4-lactone. D-Galactose + NADP+ <=> D-Galactono-1,4-lactone + NADPH + H+ (R01097, EC 1.1.1.48). Catalysed by D-galactose 1-dehydrogenase: SR908_12630.
* Raffinose <=> Sucrose. Raffinose + H2O <=> D-Galactose + Sucrose (R01103, EC 3.2.1.22). Catalysed by alpha-galactosidase: SR908_16170.
* Melibiose <=> D-Glucose. Melibiose + H2O <=> D-Galactose + D-Glucose (R01101, EC 3.2.1.22). Catalysed by alpha-galactosidase: SR908_16170.
* D-Gal alpha 1->6D-Gal alpha 1->6D-Glucose <=> D-Galactose. D-Gal alpha 1->6D-Gal alpha 1->6D-Glucose + H2O <=> D-Galactose + Melibiose (R05549, EC 3.2.1.22). Catalysed by alpha-galactosidase: SR908_16170.
* Raffinose <=> Stachyose. Stachyose + H2O <=> Raffinose + D-Galactose (R03634, EC 3.2.1.22). Catalysed by alpha-galactosidase: SR908_16170.
* sn-Glycerol 3-phosphate <=> Glycerone phosphate. sn-Glycerol 3-phosphate + NAD+ <=> Glycerone phosphate + NADH + H+ (R00842, EC 1.1.1.94). Catalysed by glycerol-3-phosphate dehydrogenase (NAD(P)+): SR908_03140.
* sn-Glycerol 3-phosphate <=> Glycerone phosphate. sn-Glycerol 3-phosphate + NADP+ <=> Glycerone phosphate + NADPH + H+ (R00844, EC 1.1.1.94). Catalysed by glycerol-3-phosphate dehydrogenase (NAD(P)+): SR908_03140.
* sn-Glycerol 3-phosphate <=> Glycerol. ATP + Glycerol <=> ADP + sn-Glycerol 3-phosphate (R00847, EC 2.7.1.30). Catalysed by glycerol kinase: glpK (SR908_00900).
* sn-Glycerol 3-phosphate <=> Glycerone phosphate. sn-Glycerol 3-phosphate + FAD <=> Glycerone phosphate + FADH2 (R00848, EC 1.1.5.3). Catalysed by glycerol-3-phosphate dehydrogenase: glpD (SR908_00890), glpD (SR908_01435), SR908_06340.
* sn-Glycerol 3-phosphate <=> 1-Acyl-sn-glycerol 3-phosphate. Acyl phosphate + sn-Glycerol 3-phosphate <=> 1-Acyl-sn-glycerol 3-phosphate + Orthophosphate (R12241, EC 2.3.1.275). Catalysed by acyl phosphate:glycerol-3-phosphate acyltransferase: SR908_12355.
* 1-Organyl-2-lyso-sn-glycero-3-phosphocholine <=> 1-Radyl-2-acyl-sn-glycero-3-phosphocholine. 1-Radyl-2-acyl-sn-glycero-3-phosphocholine + H2O <=> 1-Organyl-2-lyso-sn-glycero-3-phosphocholine + Carboxylate (R07387, EC 3.1.1.4). Catalysed by phospholipase A1/A2: SR908_14560.
* 1,2-Diacyl-sn-glycerol <=> Phosphatidate. ATP + 1,2-Diacyl-sn-glycerol <=> ADP + Phosphatidate (R02240, EC 2.7.1.107). Catalysed by diacylglycerol kinase (ATP): SR908_05645, SR908_16435.
* N-Acetyl-D-glucosamine 6-phosphate <=> D-Glucosamine 6-phosphate. N-Acetyl-D-glucosamine 6-phosphate + H2O <=> D-Glucosamine 6-phosphate + Acetate (R02059, EC 3.5.1.25). Catalysed by N-acetylglucosamine-6-phosphate deacetylase: nagA (SR908_13805).
* Lactosylceramide <=> Globotriaosylceramide. H2O + Globotriaosylceramide <=> D-Galactose + Lactosylceramide (R05961, EC 3.2.1.22). Catalysed by alpha-galactosidase: SR908_16170.
* CDP-diacylglycerol <=> Phosphatidylglycerophosphate. CDP-diacylglycerol + sn-Glycerol 3-phosphate <=> CMP + Phosphatidylglycerophosphate (R01801, EC 2.7.8.5). Catalysed by CDP-diacylglycerol---glycerol-3-phosphate 3-phosphatidyltransferase: pgsA (SR908_01580).
* Phosphatidylglycerophosphate <=> Phosphatidylglycerol. Phosphatidylglycerophosphate + H2O <=> Phosphatidylglycerol + Orthophosphate (R02029, EC 3.1.3.27). Catalysed by phosphatidylglycerophosphatase A: SR908_03555.
* Cardiolipin <=> Phosphatidylglycerol. 2 Phosphatidylglycerol <=> Cardiolipin + Glycerol (R07390, EC 2.7.8.-). Catalysed by cardiolipin synthase A/B: cls (SR908_00060).
* D-Glucose 6-phosphate <=> D-Glucose. ATP + D-Glucose <=> ADP + D-Glucose 6-phosphate (R00299, EC 2.7.1.2). Catalysed by glucokinase: glk.
* D-Glucose 6-phosphate <=> D-Fructose 6-phosphate (R00771, EC 5.3.1.9). Catalysed by glucose-6-phosphate isomerase: pgi.
* Glutathione <=> Cys-Gly. Glutathione + H2O <=> Cys-Gly + L-Glutamate (R00494, EC 3.4.19.13). Catalysed by gamma-glutamyltranspeptidase / glutathione hydrolase: ggt (SR908_02425), SR908_11465.
* Cys-Gly <=> Glycine + L-Cysteine. Cys-Gly + H2O <=> L-Cysteine + Glycine (R00899, EC 3.4.11.1, 3.4.11.2, 3.4.13.-). Catalysed by leucyl aminopeptidase: SR908_05590; aminopeptidase N: pepN (SR908_03290); dipeptidase D: SR908_05785.
* Glutathione <=> (5-L-Glutamyl)-L-amino acid. Glutathione + L-Amino acid <=> Cys-Gly + (5-L-Glutamyl)-L-amino acid (R01262, EC 2.3.2.2). Catalysed by gamma-glutamyltranspeptidase / glutathione hydrolase: ggt, SR908_11465.
* Glutathione <=> R-S-Glutathione. RX + Glutathione <=> Halide + R-S-Glutathione (R03522, EC 2.5.1.18). Catalysed by glutathione S-transferase: SR908_01530, SR908_04170, gstA (SR908_12600).
* R-S-Glutathione <=> R-S-Cysteinylglycine. R-S-Glutathione + H2O <=> R-S-Cysteinylglycine + L-Glutamate (R03916, EC 2.3.2.2). Catalysed by gamma-glutamyltranspeptidase / glutathione hydrolase: ggt, SR908_11465.
* R-S-Cysteinylglycine <=> S-Substituted L-cysteine. R-S-Cysteinylglycine + H2O <=> S-Substituted L-cysteine + Glycine (R04951, EC 3.4.11.1, 3.4.11.2, 3.4.13.-). Catalysed by leucyl aminopeptidase: SR908_05590; aminopeptidase N: pepN; dipeptidase D: SR908_05785.
* Glutathione disulfide <=> Glutathione. 2 Glutathione + NADP+ <=> Glutathione disulfide + NADPH + H+ (R00115, EC 1.8.1.7). Catalysed by glutathione reductase (NADPH): gorA (SR908_00260).
* Glutathione <=> 5-Oxoproline + Cys-Gly. Glutathione <=> Cys-Gly + 5-Oxoproline (R11861, EC 4.3.2.7). Catalysed by glutathione-specific gamma-glutamylcyclotransferase: SR908_07215.
* Glutathione disulfide <=> Glutathione. Hydrogen peroxide + 2 Glutathione <=> Glutathione disulfide + 2 H2O (R00274, EC 1.11.1.9). Catalysed by glutathione peroxidase: SR908_05070.
* Glutathione disulfide <=> Glutathione. 2 Glutathione + ROOH <=> Glutathione disulfide + H2O + ROH (R12578, EC 1.11.1.27). Catalysed by glutaredoxin/glutathione-dependent peroxiredoxin: SR908_13215.
* Nitroalkane <=> Nitrite. Ethylnitronate + Oxygen + Reduced FMN <=> Acetaldehyde + Nitrite + FMN + H2O (R00025, EC 1.13.12.16). Catalysed by nitronate monooxygenase: SR908_12615.

Name of this pathway: Metabolic pathways - Chromohalobacter canadensis
KEGG pathway ccag01100
